Rhodobacter sphaeroides 265 (YiannisVasilas/Project): Pentose phosphate pathway
Organism: Cereibacter sphaeroides
19 reactions and 44 genes.
The model file names no subsystems; reactions are grouped by the subsystem or pathway that their identifiers have in BiGG, VMH, KEGG or MetaCyc, so a group may be only a fragment of its pathway.

- H2O + D-Glucono-1,5-lactone6-phosphate → H + 6-Phospho-D-gluconate in the cytosol. 6-phosphogluconolactonase (EC 3.1.1.31), encoded by 128_11 or 128_12 or 111_142.
- 6-Phospho-D-gluconate → H2O + 2-Dehydro-3-deoxy-6-phospho-D-gluconate in the cytosol. dihydroxy-acid dehydratase (EC 4.2.1.12), encoded by 111_80 or 113_55 or 71_44 or 81_72.
- ATP + 2-Dehydro-3-deoxy-D-gluconate ⇌ ADP + H + 2-Dehydro-3-deoxy-6-phospho-D-gluconate in the cytosol. 2-keto-3-deoxygluconate kinase (EC 2.7.1.45), encoded by 87_35.
- 2-Dehydro-3-deoxy-6-phospho-D-gluconate ⇌ Pyruvate + D-Glyceraldehyde3-phosphate in the cytosol. 2-keto-3-deoxy-phosphogluconate aldolase (EC 4.1.2.14), encoded by 111_81 or 112_158 or 127_83.
- D-Glyceraldehyde3-phosphate + Sedoheptulose7-phosphate ⇌ D-Ribose5-phosphate + D-Xylulose5-phosphate in the cytosol. transketolase (EC 2.2.1.1), encoded by 114_29 or 42_5 or 66_32 or 113_81 or 112_124.
- D-Ribose5-phosphate ⇌ D-Ribulose5-phosphate in the cytosol. ribose-5-phosphate isomerase A (EC 5.3.1.6), encoded by 119_3 or 80_3 or 115_1.
- D-Ribulose5-phosphate ⇌ D-Xylulose5-phosphate in the cytosol. ribulose-5-phosphate 3-epimerase (EC 5.1.3.1), encoded by 128_48.
- alpha-D-Ribose1-phosphate ⇌ D-Ribose5-phosphate in the cytosol. phosphopentomutase (EC 5.4.2.7), encoded by 110_21 or 7_7.
- ATP + D-Ribose5-phosphate → AMP + H + 5-Phospho-alpha-D-ribose1-diphosphate in the cytosol. phosphoribosyl pyrophosphate synthetase (EC 2.7.6.1), encoded by 128_46 or 133_23 or 131_4.
- D-Glyceraldehyde3-phosphate + Sedoheptulose7-phosphate ⇌ D-Fructose6-phosphate + D-Erythrose4-phosphate in the cytosol. translaldolase (EC 2.2.1.2), encoded by 70_44 or 71_6.
- 2-Deoxy-D-ribose5-phosphate ⇌ Acetaldehyde + D-Glyceraldehyde3-phosphate in the cytosol. deoxyribose phosphate aldolase (EC 4.1.2.4), encoded by 83_14.
- ATP + D-Ribose → ADP + H + D-Ribose5-phosphate in the cytosol. carbohydrate kinase ribokinase family protein (EC 2.7.1.15), encoded by 124_6.
- ATP + Deoxyribose ⇌ ADP + H + 2-Deoxy-D-ribose5-phosphate in the cytosol. carbohydrate kinase ribokinase family protein (EC 2.7.1.15), encoded by 124_6.
- 2-Deoxy-D-ribose1-phosphate ⇌ 2-Deoxy-D-ribose5-phosphate in the cytosol. phosphopentomutase (EC 5.4.2.7), encoded by 110_21 or 7_7.
- D-Glucose + Ubiquinone ⇌ D-Glucono-1,5-lactone + Ubiquinol in the cytosol. quinoprotein glucose dehydrogenase (EC 1.1.5.2), encoded by 74_10 or 129_26 or 111_52.
- NADP + D-Gluconicacid ⇌ NADPH + H + 2-Keto-D-gluconicacid in the cytosol. D-isomer specific 2-hydroxyacid dehydrogenase (EC 1.1.1.215), encoded by 120_37 or 133_35 or 107_100 or 71_43 or 109_95.
- D-Gluconicacid → H2O + 2-Dehydro-3-deoxy-D-gluconate in the cytosol. not defined (EC 4.2.1.39), encoded by 113_62 or 113_10 or 113_61.
- ATP + alpha-D-ribose 1,5-bisphosphate → ADP + 5-Phospho-alpha-D-ribose1-diphosphate in the cytosol. ribose 1,5-bisphosphate phosphokinase (EC 2.7.4.23), encoded by 17_12 or 16_19 or 7_6.
- FAD + D-Gluconicacid → FADH2 + 2-Keto-D-gluconicacid in the cytosol. gluconate 2-dehydrogenase (acceptor) (EC 1.1.99.3), encoded by 128_44.